Peptide metabolism in Bacillus subtilis subsp spizizenii TU B 10
Subsystem of AGORA2 Bacillus subtilis subsp spizizenii TU B 10, a genome-scale metabolic model of Bacillus subtilis subsp spizizenii TU B 10, version 2.01. It holds 18 reactions and 3 genes.

- L-alanyl-L-aspartate + H2O <=> L-alanine + L-aspartate in the cytosol. Hydrolysis of L-alanyl-L-aspartate (EC 3.4.11.23), encoded by (map or map) or GYO_RS38225 or papA.
- L-alanyl-L-glutamine + H2O <=> L-alanine + L-glutamine in the cytosol. Hydrolysis of L-alanyl-L-glutamine (EC 3.4.11.23), encoded by (map or map) or GYO_RS38225 or papA.
- L-alanyl-L-glutamate + H2O <=> L-alanine + L-glutamate in the cytosol. Hydrolysis of L-alanyl-L-glutamate (EC 3.4.11.23), encoded by (map or map) or GYO_RS38225 or papA.
- L-alanylglycine + H2O <=> L-alanine + Glycine in the cytosol. Hydrolysis of L-alanylglycine (EC 3.4.11.23), encoded by (map or map) or GYO_RS38225 or papA.
- L-alanyl-L-histidine + H2O <=> L-alanine + L-histidine in the cytosol. Hydrolysis of L-alanyl-L-histidine (EC 3.4.11.23), encoded by (map or map) or GYO_RS38225 or papA.
- L-alanyl-L-leucine + H2O <=> L-alanine + L-leucine in the cytosol. Hydrolysis of L-alanyl-L-leucine (EC 3.4.11.23), encoded by (map or map) or GYO_RS38225 or papA.
- L-alanyl-L-threonine + H2O <=> L-alanine + L-threonine in the cytosol. Hydrolysis of L-alanyl-L-threonine (EC 3.4.11.23), encoded by (map or map) or GYO_RS38225 or papA.
- H2O + L-methionyl-L-alanine <=> L-alanine + L-methionine in the cytosol. Hydrolysis of L-methionyl-L-alanine (EC 3.4.11.23), encoded by (map or map) or GYO_RS38225 or papA.
- Glycyl-L-methionine + H2O <=> Glycine + L-methionine in the cytosol. Hydrolysis of Glycyl-L-methionine (EC 3.4.11.23), encoded by (map or map) or GYO_RS38225 or papA.
- Glycyl-L-asparagine + H2O <=> L-asparagine + Glycine in the cytosol. Hydrolysis of Glycyl-L-asparagine (EC 3.4.11.23), encoded by (map or map) or GYO_RS38225 or papA.
- Glycyl-L-aspartate + H2O <=> L-aspartate + Glycine in the cytosol. Hydrolysis of Glycyl-L-aspartate (EC 3.4.11.23), encoded by (map or map) or GYO_RS38225 or papA.
- Glycyl-L-glutamine + H2O <=> L-glutamine + Glycine in the cytosol. Hydrolysis of Glycyl-L-glutamine (EC 3.4.11.23), encoded by (map or map) or GYO_RS38225 or papA.
- Glycyl-L-glutamate + H2O <=> L-glutamate + Glycine in the cytosol. Hydrolysis of Glycyl-L-glutamate (EC 3.4.11.23), encoded by (map or map) or GYO_RS38225 or papA.
- Glycylleucine + H2O <=> Glycine + L-leucine in the cytosol. Hydrolysis of Glycylleucine (EC 3.4.11.2), encoded by (map or map) or GYO_RS38225 or papA.
- Glycylphenylalanine + H2O <=> Glycine + L-phenylalanine in the cytosol. Hydrolysis of Glycylphenylalanine (EC 3.4.11.2), encoded by (map or map) or GYO_RS38225 or papA.
- Glycylproline + H2O <=> Glycine + L-proline in the cytosol. Hydrolysis of Prolylglycine (EC 3.4.13.18), encoded by (map or map) or GYO_RS38225 or papA.
- Glycyl-L-tyrosine + H2O <=> Glycine + L-tyrosine in the cytosol. Hydrolysis of Glycyl-L-tyrosine (EC 3.4.11.23), encoded by (map or map) or GYO_RS38225 or papA.
- Gly-Cys + H2O => L-cysteine + Glycine in the cytosol. Gly-Cys aminopeptidase, encoded by (map or map) or GYO_RS38225 or papA.

Genes: map, GYO_RS38225, papA